16bestgem Phytophthora infestans: formaldehyde oxidation VII (THF pathway)
Organism: Phytophthora infestans
3 reactions and 35 genes.

1. formaldehyde thf binding (RXN-2881)
   formaldehyde + a tetrahydrofolate => a 5,10-methylenetetrahydrofolate + H2O  (cytosol)

2. 5,10-methylenetetrahydrofolate:NADP+ oxidoreductase (METHYLENETHFDEHYDROG-NADP-RXN)
   a 5,10-methylenetetrahydrofolate + NADP+ <=> a 5,10-methenyltetrahydrofolate + NADPH  (cytosol)
   Genes: (PITG_00543T0) or (PITG_03681T0) or (PITG_22572T0) or (PITG_04708T0 and PITG_04683T0) or (PITG_04683T0) or (PITG_19375T0 and PITG_19379T0 and PITG_19399T0 and PITG_20640T0 and PITG_17198T0 and PITG_19374T0 and PITG_18545T0 and PITG_18225T0 and PITG_20542T0 and PITG_14312T0 and PITG_21979T0 and PITG_14344T0 and PITG_14346T0 and PITG_14315T0 and PITG_18553T0 and PITG_14352T0 and PITG_17195T0 and PITG_14310T0 and PITG_05048T0 and PITG_14777T0 and PITG_16142T0 and PITG_14325T0 and PITG_14322T0 and PITG_21582T0 and PITG_18552T0 and PITG_17187T0) or (PITG_12873T0)

3. 5,10-Methenyltetrahydrofolate 5-hydrolase(decyclizing) (METHENYLTHFCYCLOHYDRO-RXN)
   a 5,10-methenyltetrahydrofolate + H2O <=> an N10-formyltetrahydrofolate + H+  (cytosol)
   Genes: (PITG_03681T0) or (PITG_00543T0) or (PITG_12873T0) or (PITG_22572T0) or (PITG_04708T0 and PITG_04683T0) or (PITG_04031T0 and PITG_21053T0) or (PITG_04683T0) or (PITG_04032T0)

Genes: PITG_03681T0, PITG_00543T0, PITG_12873T0, PITG_22572T0, PITG_04708T0, PITG_04683T0, PITG_04031T0, PITG_21053T0, PITG_04032T0, PITG_19375T0, PITG_19379T0, PITG_19399T0, PITG_20640T0, PITG_17198T0, PITG_19374T0, PITG_18545T0, PITG_18225T0, PITG_20542T0, PITG_14312T0, PITG_21979T0, PITG_14344T0, PITG_14346T0, PITG_14315T0, PITG_18553T0, PITG_14352T0, PITG_17195T0, PITG_14310T0, PITG_05048T0, PITG_14777T0, PITG_16142T0, PITG_14325T0, PITG_14322T0, PITG_21582T0, PITG_18552T0, PITG_17187T0